Transport, Outer Membrane Porin in Escherichia coli str. K-12 substr. MG1655 (part 1 of 2)
Subsystem of iJO1366 (opencobra/m_model_collection), a genome-scale metabolic model of Escherichia coli str. K-12 substr. MG1655. It holds 268 reactions and 7 genes.
The model file names no subsystems; reactions are grouped by the subsystem or pathway that their identifiers have in BiGG, VMH, KEGG or MetaCyc, so a group may be only a fragment of its pathway.

1. (R)-Propane-1,2-diol transport via diffusion (extracellular to periplasm) (12PPDRtex)
   (R)-Propane-1,2-diol [extracellular] <=> (R)-Propane-1,2-diol [periplasm]
   Genes: phoE [b0241] or ompF [b0929] or ompN [b1377] or ompC [b2215]

2. (S)-Propane-1,2-diol transport via diffusion (extracellular to periplasm) (12PPDStex)
   (S)-Propane-1,2-diol [extracellular] <=> (S)-Propane-1,2-diol [periplasm]
   Genes: phoE [b0241] or ompF [b0929] or ompN [b1377] or ompC [b2215]

3. 23cAMP transport via diffusion (extracellular to periplasm) (23CAMPtex)
   2',3'-Cyclic AMP [extracellular] <=> 2',3'-Cyclic AMP [periplasm]
   Genes: phoE [b0241] or ompF [b0929] or ompN [b1377] or ompC [b2215]

4. 23cCMP transport via diffusion (extracellular to periplasm) (23CCMPtex)
   2',3'-Cyclic CMP [extracellular] <=> 2',3'-Cyclic CMP [periplasm]
   Genes: phoE [b0241] or ompF [b0929] or ompN [b1377] or ompC [b2215]

5. 23cGMP transport via diffusion (extracellular to periplasm) (23CGMPtex)
   2',3'-Cyclic GMP [extracellular] <=> 2',3'-Cyclic GMP [periplasm]
   Genes: phoE [b0241] or ompF [b0929] or ompN [b1377] or ompC [b2215]

6. 23cUMP transport via diffusion (extracellular to periplasm) (23CUMPtex)
   2',3'-Cyclic UMP [extracellular] <=> 2',3'-Cyclic UMP [periplasm]
   Genes: phoE [b0241] or ompF [b0929] or ompN [b1377] or ompC [b2215]

7. 2,3-diaminopropionate transport via diffusion (23DAPPAtex)
   2,3-diaminopropionate [extracellular] <=> 2,3-diaminopropionate [periplasm]
   Genes: phoE [b0241] or ompF [b0929] or ompN [b1377] or ompC [b2215]

8. meso-2,6-Diaminoheptanedioate transport via diffusion (extracellular to periplasm) (26DAHtex)
   meso-2,6-Diaminoheptanedioate [extracellular] <=> meso-2,6-Diaminoheptanedioate [periplasm]
   Genes: phoE [b0241] or ompF [b0929] or ompN [b1377] or ompC [b2215]

9. dihydroxyphenylacetaldehyde transport via diffusion (extracellular to periplasm) (34dhpactex)
   3,4-Dihydroxyphenylacetaldehyde [extracellular] <=> 3,4-Dihydroxyphenylacetaldehyde [periplasm]
   Genes: phoE [b0241] or ompF [b0929] or ompN [b1377] or ompC [b2215]

10. 3AMP transport via diffusion (extracellular to periplasm) (3AMPtex)
   3'-AMP [extracellular] <=> 3'-AMP [periplasm]
   Genes: phoE [b0241] or ompF [b0929] or ompN [b1377] or ompC [b2215]

11. 3CMP transport via diffusion (extracellular to periplasm) (3CMPtex)
   3'-cmp [extracellular] <=> 3'-cmp [periplasm]
   Genes: phoE [b0241] or ompF [b0929] or ompN [b1377] or ompC [b2215]

12. 3GMP transport via diffusion (extracellular to periplasm) (3GMPtex)
   3'-GMP [extracellular] <=> 3'-GMP [periplasm]
   Genes: ompF [b0929] or ompN [b1377] or ompC [b2215] or phoE [b0241]

13. 3-hydroxypropionate transport via diffusion (extracellular to periplasm) (3HPPtex)
   3-Hydroxypropanoate [extracellular] <=> 3-Hydroxypropanoate [periplasm]
   Genes: ompN [b1377] or ompF [b0929] or ompC [b2215] or phoE [b0241]

14. LalaDgluMdap (tripeptide) transport via diffusion (extracellular to periplasm) (3PEPTtex)
   L-alanine-D-glutamate-meso-2,6-diaminoheptanedioate [extracellular] <=> L-alanine-D-glutamate-meso-2,6-diaminoheptanedioate [periplasm]
   Genes: phoE [b0241] or ompF [b0929] or ompN [b1377] or ompC [b2215]

15. 3UMP transport via diffusion (extracellular to periplasm) (3UMPtex)
   3'-UMP [extracellular] <=> 3'-UMP [periplasm]
   Genes: phoE [b0241] or ompF [b0929] or ompN [b1377] or ompC [b2215]

16. 4-hydroxyphenylacetaldehyde transport via diffusion (extracellular to periplasm) (4HOXPACDtex)
   4-Hydroxyphenylacetaldehyde [extracellular] <=> 4-Hydroxyphenylacetaldehyde [periplasm]
   Genes: phoE [b0241] or ompF [b0929] or ompN [b1377] or ompC [b2215]

17. LalaDgluMdapDala (pentapeptide) transport via diffusion (extracellular to periplasm) (4PEPTtex)
   L-alanine-D-glutamate-meso-2,6-diaminoheptanedioate-D-alanine [extracellular] <=> L-alanine-D-glutamate-meso-2,6-diaminoheptanedioate-D-alanine [periplasm]
   Genes: phoE [b0241] or ompF [b0929] or ompN [b1377] or ompC [b2215]

18. 5-Dehydro-D-gluconate transport via diffusion (extracellular to periplasm) (5DGLCNtex)
   5-Dehydro-D-gluconate [extracellular] <=> 5-Dehydro-D-gluconate [periplasm]
   Genes: phoE [b0241] or ompF [b0929] or ompC [b2215] or ompN [b1377]

19. 5-Methylthio-D-ribose transport via proton diffusion (extracellular to periplasm) (5MTRtex)
   5-Methylthio-D-ribose [extracellular] <=> 5-Methylthio-D-ribose [periplasm]
   Genes: ompN [b1377] or ompF [b0929] or ompC [b2215] or phoE [b0241]

20. 4-aminobutyrate transport via diffusion (extracellular to periplasm) (ABUTtex)
   4-Aminobutanoate [extracellular] <=> 4-Aminobutanoate [periplasm]
   Genes: phoE [b0241] or ompF [b0929] or ompN [b1377] or ompC [b2215]

21. acetoacetate transport via diffusion (extracellular to periplasm) (ACACtex)
   Acetoacetate [extracellular] <=> Acetoacetate [periplasm]
   Genes: phoE [b0241] or ompF [b0929] or ompN [b1377] or ompC [b2215]

22. acetaldehyde transport via diffusion (extracellular to periplasm) (ACALDtex)
   Acetaldehyde [extracellular] <=> Acetaldehyde [periplasm]
   Genes: phoE [b0241] or ompF [b0929] or ompN [b1377] or ompC [b2215]

23. N-acetyl-D-galactosamine 1-phosphate transport via diffusion (extracellular to periplasm) (ACGAL1Ptex)
   N-Acetyl-D-galactosamine 1-phosphate [extracellular] <=> N-Acetyl-D-galactosamine 1-phosphate [periplasm]
   Genes: phoE [b0241] or ompF [b0929] or ompN [b1377] or ompC [b2215]

24. N-acetyl-D-galactosamine transport via diffusion (extracellular to periplasm) (ACGALtex)
   N-Acetyl-D-galactosamine [extracellular] <=> N-Acetyl-D-galactosamine [periplasm]
   Genes: phoE [b0241] or ompF [b0929] or ompN [b1377] or ompC [b2215]

25. N-acetyl-D-glucosamine 1-phosphate transport via diffusion (extracellular to periplasm) (ACGAM1Ptex)
   N-Acetyl-D-glucosamine 1-phosphate [extracellular] <=> N-Acetyl-D-glucosamine 1-phosphate [periplasm]
   Genes: phoE [b0241] or ompF [b0929] or ompN [b1377] or ompC [b2215]

26. N-Acetyl-D-glucosamine transport via diffusion (extracellular to periplasm) (ACGAtex)
   N-Acetyl-D-glucosamine [extracellular] <=> N-Acetyl-D-glucosamine [periplasm]
   Genes: phoE [b0241] or ompF [b0929] or ompN [b1377] or ompC [b2215]

27. N-acetyl-D-mannosamine transport via diffusion (extracellular to periplasm) (ACMANAtex)
   N-Acetyl-D-mannosamine [extracellular] <=> N-Acetyl-D-mannosamine [periplasm]
   Genes: phoE [b0241] or ompF [b0929] or ompN [b1377] or ompC [b2215]

28. N-acetylmuramate transport via diffusion (extracellular to periplasm) (ACMUMtex)
   N-Acetylmuramate [extracellular] => N-Acetylmuramate [periplasm]
   Genes: phoE [b0241] or ompF [b0929] or ompN [b1377] or ompC [b2215]

29. O-Acetyl-L-serine transport via diffusion (extracellular to periplasm) (ACSERtex)
   O-Acetyl-L-serine [extracellular] <=> O-Acetyl-L-serine [periplasm]
   Genes: ompN [b1377] or ompC [b2215] or phoE [b0241] or ompF [b0929]

30. Acetate transport via diffusion (extracellular to periplasm) (ACtex)
   Acetate [extracellular] <=> Acetate [periplasm]
   Genes: phoE [b0241] or ompF [b0929] or ompN [b1377] or ompC [b2215]

31. adenine transport via diffusion (extracellular to periplasm) (ADEtex)
   Adenine [extracellular] <=> Adenine [periplasm]
   Genes: phoE [b0241] or ompF [b0929] or ompN [b1377] or ompC [b2215]

32. agmatine transport via diffusion (extracellular to periplasm) (AGMtex)
   Agmatine [extracellular] <=> Agmatine [periplasm]
   Genes: phoE [b0241] or ompF [b0929] or ompN [b1377] or ompC [b2215]

33. alpha-ketoglutarate transport via diffusion (extracellular to periplasm) (AKGtex)
   2-Oxoglutarate [extracellular] <=> 2-Oxoglutarate [periplasm]
   Genes: phoE [b0241] or ompF [b0929] or ompN [b1377] or ompC [b2215]

34. D-alanyl-D-alanine (DalaDala) transport via diffusion (extracellular to periplasm) (ALAALAtex)
   D-Alanyl-D-alanine [extracellular] <=> D-Alanyl-D-alanine [periplasm]
   Genes: phoE [b0241] or ompF [b0929] or ompN [b1377] or ompC [b2215]

35. L-alanine transport via diffusion (extracellular to periplasm) (ALAtex)
   L-Alanine [extracellular] <=> L-Alanine [periplasm]
   Genes: phoE [b0241] or ompF [b0929] or ompN [b1377] or ompC [b2215]

36. allantoin transport via diffusion (extracellular to periplasm) (ALLTNtex)
   Allantoin [extracellular] <=> Allantoin [periplasm]
   Genes: phoE [b0241] or ompF [b0929] or ompN [b1377] or ompC [b2215]

37. Allose transport via diffusion (extracellular to periplasm) (ALLtex)
   D-Allose [extracellular] <=> D-Allose [periplasm]
   Genes: phoE [b0241] or ompF [b0929] or ompN [b1377] or ompC [b2215]

38. AMP transport via diffusion (extracellular to periplasm) (AMPtex)
   AMP [extracellular] <=> AMP [periplasm]
   Genes: ompC [b2215] or ompF [b0929] or ompN [b1377] or phoE [b0241]

39. GlcNAc-anhMurNAc transport via diffusion (extracellular to periplasm) (ANHGMtex)
   N-Acetyl-D-glucosamine(anhydrous)N-Acetylmuramic acid [extracellular] <=> N-Acetyl-D-glucosamine(anhydrous)N-Acetylmuramic acid [periplasm]
   Genes: phoE [b0241] or ompF [b0929] or ompN [b1377] or ompC [b2215]

40. arbutin transport via diffusion (extracellular to periplasm) (ARBTtex)
   Arbutin [extracellular] => Arbutin [periplasm]
   Genes: ompC [b2215] or ompN [b1377] or phoE [b0241] or ompF [b0929]

41. L-arabinose transport via diffusion (extracellular to periplasm) (ARBtex)
   L-Arabinose [extracellular] <=> L-Arabinose [periplasm]
   Genes: phoE [b0241] or ompF [b0929] or ompN [b1377] or ompC [b2215]

42. L-arginine transport via diffusion (extracellular to periplasm) (ARGtex)
   L-Arginine [extracellular] <=> L-Arginine [periplasm]
   Genes: phoE [b0241] or ompF [b0929] or ompN [b1377] or ompC [b2215]

43. L-ascorbate transport via diffusion (extracellular to periplasm) (ASCBtex)
   L-Ascorbate [extracellular] <=> L-Ascorbate [periplasm]
   Genes: phoE [b0241] or ompF [b0929] or ompN [b1377] or ompC [b2215]

44. L-asparagine transport via diffusion (extracellular to periplasm) (ASNtex)
   L-Asparagine [extracellular] <=> L-Asparagine [periplasm]
   Genes: phoE [b0241] or ompF [b0929] or ompN [b1377] or ompC [b2215]

45. arsenite transport via diffusion (extracellular to periplasm) (ASO3tex)
   arsenite [extracellular] <=> arsenite [periplasm]
   Genes: phoE [b0241] or ompF [b0929] or ompN [b1377] or ompC [b2215]

46. L-aspartate transport via diffusion (extracellular to periplasm) (ASPtex)
   L-Aspartate [extracellular] <=> L-Aspartate [periplasm]
   Genes: phoE [b0241] or ompF [b0929] or ompN [b1377] or ompC [b2215]

47. beta-alanine transport via diffusion (extracellular to periplasm) (BALAtex)
   beta-Alanine [extracellular] <=> beta-Alanine [periplasm]
   Genes: phoE [b0241] or ompF [b0929] or ompN [b1377] or ompC [b2215]

48. Biotin transport via diffusion (extracellular to periplasm) (BTNtex)
   Biotin [extracellular] <=> Biotin [periplasm]
   Genes: ompC [b2215] or ompN [b1377] or phoE [b0241] or ompF [b0929]

49. butanesulfonate transport via diffusion (extracellular to periplasm) (BUTSO3tex)
   butanesulfonate [extracellular] <=> butanesulfonate [periplasm]
   Genes: phoE [b0241] or ompF [b0929] or ompN [b1377] or ompC [b2215]

50. Butyrate transport via diffusion (extracellular to periplasm) (BUTtex)
   Butyrate (n-C4:0) [extracellular] <=> Butyrate (n-C4:0) [periplasm]
   Genes: phoE [b0241] or ompF [b0929] or ompN [b1377] or ompC [b2215]

51. calcium (Ca+2) transport via diffusion (extracellular to periplasm) (CA2tex), EC 3.6.3.8
   Calcium [extracellular] <=> Calcium [periplasm]
   Genes: phoE [b0241] or ompF [b0929] or ompN [b1377] or ompC [b2215]

52. cadmium (Cd+2) transport via diffusion (extracellular to periplasm) (CD2tex)
   Cadmium [extracellular] <=> Cadmium [periplasm]
   Genes: phoE [b0241] or ompF [b0929] or ompN [b1377] or ompC [b2215]

53. L-Cysteinylglycine transport via diffusion (extracellular to periplasm) (CGLYtex)
   Cys-Gly [extracellular] <=> Cys-Gly [periplasm]
   Genes: phoE [b0241] or ompF [b0929] or ompN [b1377] or ompC [b2215]

54. choline transport via diffusion (extracellular to periplasm) (CHLtex)
   Choline [extracellular] <=> Choline [periplasm]
   Genes: phoE [b0241] or ompF [b0929] or ompN [b1377] or ompC [b2215]

55. chitobiose transport via diffusion (extracellular to periplasm) (CHTBStex)
   N,N'-diacetylchitobiose [extracellular] <=> N,N'-diacetylchitobiose [periplasm]
   Genes: ompC [b2215] or ompF [b0929] or ompN [b1377] or phoE [b0241]

56. citrate transport via diffusion (extracellular to periplasm) (CITtex)
   Citrate [extracellular] <=> Citrate [periplasm]
   Genes: phoE [b0241] or ompF [b0929] or ompN [b1377] or ompC [b2215]

57. chloride (Cl-1) transport via diffusion (extracellular to periplasm) (CLtex)
   Chloride [extracellular] <=> Chloride [periplasm]
   Genes: phoE [b0241] or ompF [b0929] or ompN [b1377] or ompC [b2215]

58. CMP transport via diffusion (extracellular to periplasm) (CMPtex)
   CMP [extracellular] <=> CMP [periplasm]
   Genes: phoE [b0241] or ompF [b0929] or ompN [b1377] or ompC [b2215]

59. Chloramphenicol transport via diffusion (extracellular to periplasm) (CMtex)
   Chloramphenicol [extracellular] <=> Chloramphenicol [periplasm]
   Genes: ompN [b1377] or ompC [b2215] or ompF [b0929] or phoE [b0241]

60. CO2 transport via diffusion (extracellular to periplasm) (CO2tex)
   CO2 [extracellular] <=> CO2 [periplasm]
   Genes: phoE [b0241] or ompF [b0929] or ompN [b1377] or ompC [b2215]

61. cobalt (Co+2) transport via diffusion (extracellular to periplasm) (COBALT2tex)
   Co2+ [extracellular] <=> Co2+ [periplasm]
   Genes: phoE [b0241] or ompF [b0929] or ompN [b1377] or ompC [b2215]

62. D-carnitine transport via diffusion (extracellular to periplasm) (CRNDtex)
   D-Carnitine [extracellular] <=> D-Carnitine [periplasm]
   Genes: ompN [b1377] or ompC [b2215] or ompF [b0929] or phoE [b0241]

63. L-carnitine transport via diffusion (extracellular to periplasm) (CRNtex)
   L-Carnitine [extracellular] <=> L-Carnitine [periplasm]
   Genes: phoE [b0241] or ompF [b0929] or ompN [b1377] or ompC [b2215]

64. cytosine transport via diffusion (extracellular to periplasm) (CSNtex)
   Cytosine [extracellular] <=> Cytosine [periplasm]
   Genes: phoE [b0241] or ompF [b0929] or ompN [b1377] or ompC [b2215]

65. copper (Cu+2) transport via diffusion (extracellular to periplasm) (CU2tex)
   Cu2+ [extracellular] <=> Cu2+ [periplasm]
   Genes: ompC [b2215] or phoE [b0241] or ompF [b0929] or ompN [b1377]

66. copper (Cu+1) transport via diffusion (extracellular to periplasm) (CUtex)
   Cu+ [extracellular] <=> Cu+ [periplasm]
   Genes: phoE [b0241] or ompF [b0929] or ompN [b1377] or ompC [b2215]

67. Cyanide transport via diffusion (extracellular to periplasm) (CYANtex)
   Hydrogen cyanide [extracellular] <=> Hydrogen cyanide [periplasm]
   Genes: phoE [b0241] or ompF [b0929] or ompN [b1377] or ompC [b2215]

68. Cyanate transport via diffusion (extracellular to periplasm) (CYNTtex)
   Cyanate [extracellular] <=> Cyanate [periplasm]
   Genes: phoE [b0241] or ompF [b0929] or ompN [b1377] or ompC [b2215]

69. D-cysteine transport via diffusion (extracellular to periplasm) (CYSDtex)
   D-Cysteine [extracellular] <=> D-Cysteine [periplasm]
   Genes: phoE [b0241] or ompF [b0929] or ompN [b1377] or ompC [b2215]

70. L-cysteine transport via diffusion (extracellular to periplasm) (CYStex)
   L-Cysteine [extracellular] <=> L-Cysteine [periplasm]
   Genes: phoE [b0241] or ompF [b0929] or ompN [b1377] or ompC [b2215]

71. cytidine transport via diffusion (extracellular to periplasm) (CYTDtex)
   Cytidine [extracellular] <=> Cytidine [periplasm]
   Genes: phoE [b0241] or ompF [b0929] or ompN [b1377] or ompC [b2215]

72. D-Alanine transport via diffusion (extracellular to periplasm) (DALAtex)
   D-Alanine [extracellular] <=> D-Alanine [periplasm]
   Genes: phoE [b0241] or ompF [b0929] or ompN [b1377] or ompC [b2215]

73. dAMP transport via diffusion (extracellular to periplasm) (DAMPtex)
   dAMP [extracellular] <=> dAMP [periplasm]
   Genes: phoE [b0241] or ompF [b0929] or ompN [b1377] or ompC [b2215]

74. 1,5-Diaminopentane transport via diffusion (extracellular to periplasm) (DAPtex)
   1,5-Diaminopentane [extracellular] <=> 1,5-Diaminopentane [periplasm]
   Genes: phoE [b0241] or ompF [b0929] or ompN [b1377] or ompC [b2215]

75. Decanoate transport via diffusion (extracellular to periplasm) (DCAtex)
   Decanoate (n-C10:0) [extracellular] <=> Decanoate (n-C10:0) [periplasm]
   Genes: phoE [b0241] or ompF [b0929] or ompN [b1377] or ompC [b2215]

76. dCMP transport via diffusion (extracellular to periplasm) (DCMPtex)
   dCMP [extracellular] <=> dCMP [periplasm]
   Genes: phoE [b0241] or ompF [b0929] or ompN [b1377] or ompC [b2215]

77. 2-dehydro-3-deoxy-D-gluconate transport via diffusion (extracellular to periplasm) (DDGLCNtex)
   2-Dehydro-3-deoxy-D-gluconate [extracellular] <=> 2-Dehydro-3-deoxy-D-gluconate [periplasm]
   Genes: ompF [b0929] or ompN [b1377] or ompC [b2215] or phoE [b0241]

78. dGMP transport via diffusion (extracellular to periplasm) (DGMPtex)
   dGMP [extracellular] <=> dGMP [periplasm]
   Genes: phoE [b0241] or ompF [b0929] or ompN [b1377] or ompC [b2215]

79. deoxyguanosine transport via diffusion (extracellular to periplasm) (DGSNtex)
   Deoxyguanosine [extracellular] <=> Deoxyguanosine [periplasm]
   Genes: phoE [b0241] or ompF [b0929] or ompN [b1377] or ompC [b2215]

80. Dihydroxyacetone transport via diffusion (extracellular to periplasm) (DHAtex)
   Dihydroxyacetone [extracellular] <=> Dihydroxyacetone [periplasm]
   Genes: phoE [b0241] or ompF [b0929] or ompN [b1377] or ompC [b2215]

81. dIMP transport via diffusion (extracellular to periplasm) (DIMPtex)
   dIMP [extracellular] <=> dIMP [periplasm]
   Genes: phoE [b0241] or ompF [b0929] or ompN [b1377] or ompC [b2215]

82. deoxyinosine transport via diffusion (extracellular to periplasm) (DINStex)
   Deoxyinosine [extracellular] <=> Deoxyinosine [periplasm]
   Genes: phoE [b0241] or ompF [b0929] or ompN [b1377] or ompC [b2215]

83. Dimethyl sulfoxide transport via diffusion (extracellular to periplasm) (DMSOtex)
   Dimethyl sulfoxide [extracellular] <=> Dimethyl sulfoxide [periplasm]
   Genes: phoE [b0241] or ompF [b0929] or ompN [b1377] or ompC [b2215]

84. Dimethyl sulfide transport via diffusion (extracellular to periplasm) (DMStex)
   Dimethyl sulfide [extracellular] <=> Dimethyl sulfide [periplasm]
   Genes: phoE [b0241] or ompF [b0929] or ompN [b1377] or ompC [b2215]

85. dopamine transport via diffusion (extracellular to periplasm) (DOPAtex)
   Dopamine [extracellular] <=> Dopamine [periplasm]
   Genes: phoE [b0241] or ompF [b0929] or ompN [b1377] or ompC [b2215]

86. Doxorubicin transport via diffusion (extracellular to periplasm) (DOXRBCNtex)
   doxorubicin [extracellular] <=> doxorubicin [periplasm]
   Genes: ompN [b1377] or ompC [b2215] or ompF [b0929] or phoE [b0241]

87. D-serine transport via diffusion (extracellular to periplasm) (DSERtex)
   D-Serine [extracellular] <=> D-Serine [periplasm]
   Genes: phoE [b0241] or ompF [b0929] or ompN [b1377] or ompC [b2215]

88. dTMP transport via diffusion (extracellular to periplasm) (DTMPtex)
   dTMP [extracellular] <=> dTMP [periplasm]
   Genes: phoE [b0241] or ompF [b0929] or ompN [b1377] or ompC [b2215]

89. dUMP transport via diffusion (extracellular to periplasm) (DUMPtex)
   dUMP [extracellular] <=> dUMP [periplasm]
   Genes: phoE [b0241] or ompF [b0929] or ompN [b1377] or ompC [b2215]

90. ethanolamine transport via diffusion (extracellular) (ETHAtex)
   Ethanolamine [extracellular] <=> Ethanolamine [periplasm]
   Genes: phoE [b0241] or ompF [b0929] or ompN [b1377] or ompC [b2215]

91. ethanesulfonate transport via diffusion (extracellular to periplasm) (ETHSO3tex)
   ethanesulfonate [extracellular] <=> ethanesulfonate [periplasm]
   Genes: phoE [b0241] or ompF [b0929] or ompN [b1377] or ompC [b2215]

92. ethanol transport via diffusion (extracellular to periplasm) (ETOHtex)
   Ethanol [extracellular] <=> Ethanol [periplasm]
   Genes: phoE [b0241] or ompF [b0929] or ompN [b1377] or ompC [b2215]

93. fructose 6-phosphate transport via diffusion (extracellular to periplasm) (F6Ptex)
   D-Fructose 6-phosphate [extracellular] <=> D-Fructose 6-phosphate [periplasm]
   Genes: phoE [b0241] or ompF [b0929] or ompN [b1377] or ompC [b2215]

94. formaldehyde transport via diffusion (extracellular to periplasm) (FALDtex)
   Formaldehyde [extracellular] <=> Formaldehyde [periplasm]
   Genes: phoE [b0241] or ompF [b0929] or ompN [b1377] or ompC [b2215]

95. iron (II) transport via diffusion (extracellular to periplasm) (FE2tex)
   Fe2+ [extracellular] <=> Fe2+ [periplasm]
   Genes: phoE [b0241] or ompF [b0929] or ompN [b1377] or ompC [b2215]

96. iron (III) transport via diffusion (extracellular to periplasm) (FE3tex)
   Fe3+ [extracellular] <=> Fe3+ [periplasm]
   Genes: phoE [b0241] or ompF [b0929] or ompN [b1377] or ompC [b2215]

97. formate transport via diffusion (extracellular to periplasm) (FORtex)
   Formate [extracellular] <=> Formate [periplasm]
   Genes: phoE [b0241] or ompF [b0929] or ompN [b1377] or ompC [b2215]

98. fructoselysine transporter via diffusion (extracellular) (FRULYStex)
   fructoselysine [extracellular] <=> fructoselysine [periplasm]
   Genes: phoE [b0241] or ompF [b0929] or ompN [b1377] or ompC [b2215]

99. D-fructuronate transport via diffusion (extracellular) (FRUURtex)
   D-Fructuronate [extracellular] <=> D-Fructuronate [periplasm]
   Genes: phoE [b0241] or ompF [b0929] or ompN [b1377] or ompC [b2215]

100. D-fructose transport via diffusion (extracellular to periplasm) (FRUtex)
   D-Fructose [extracellular] <=> D-Fructose [periplasm]
   Genes: phoE [b0241] or ompF [b0929] or ompN [b1377] or ompC [b2215]

101. L-fucose transport via diffusion (extracellular to periplasm) (FUCtex)
   L-Fucose [extracellular] <=> L-Fucose [periplasm]
   Genes: phoE [b0241] or ompF [b0929] or ompN [b1377] or ompC [b2215]

102. Fumarate transport via diffusion (extracellular to periplasm) (FUMtex)
   Fumarate [extracellular] <=> Fumarate [periplasm]
   Genes: phoE [b0241] or ompF [b0929] or ompN [b1377] or ompC [b2215]

103. Fusidic acid transport via diffusion (extracellular to periplasm) (FUSAtex)
   fusidic acid [extracellular] <=> fusidic acid [periplasm]
   Genes: ompN [b1377] or ompC [b2215] or ompF [b0929] or phoE [b0241]

104. D-glucose 1-phosphate transport via diffusion (G1Ptex)
   D-Glucose 1-phosphate [extracellular] <=> D-Glucose 1-phosphate [periplasm]
   Genes: phoE [b0241] or ompF [b0929] or ompN [b1377] or ompC [b2215]

105. glycero-3-phosphocholine transport via diffusion (extracellular to periplasm) (G3PCtex)
   sn-Glycero-3-phosphocholine [extracellular] <=> sn-Glycero-3-phosphocholine [periplasm]
   Genes: phoE [b0241] or ompF [b0929] or ompN [b1377] or ompC [b2215]

106. glycero-3-phosphoethanolamine transport via diffusion (extracellular to periplasm) (G3PEtex)
   sn-Glycero-3-phosphoethanolamine [extracellular] <=> sn-Glycero-3-phosphoethanolamine [periplasm]
   Genes: ompF [b0929] or ompN [b1377] or ompC [b2215] or phoE [b0241]

107. glycerophoglycerol transport via diffusion (extracellular to periplasm) (G3PGtex)
   Glycerophosphoglycerol [extracellular] <=> Glycerophosphoglycerol [periplasm]
   Genes: phoE [b0241] or ompF [b0929] or ompN [b1377] or ompC [b2215]

108. glycero-3-phospho-1-inositol transport via diffusion (extracellular to periplasm) (G3PItex)
   sn-Glycero-3-phospho-1-inositol [extracellular] <=> sn-Glycero-3-phospho-1-inositol [periplasm]
   Genes: phoE [b0241] or ompF [b0929] or ompN [b1377] or ompC [b2215]

109. glycerophosphserine transport via diffusion (extracellular to periplasm) (G3PStex)
   Glycerophosphoserine [extracellular] <=> Glycerophosphoserine [periplasm]
   Genes: phoE [b0241] or ompF [b0929] or ompN [b1377] or ompC [b2215]

110. glucose 6-phosphate transport via diffusion (extracellular to periplasm) (G6Ptex)
   D-Glucose 6-phosphate [extracellular] <=> D-Glucose 6-phosphate [periplasm]
   Genes: phoE [b0241] or ompF [b0929] or ompN [b1377] or ompC [b2215]

111. D-galactose 1-phosphate transport via diffusion (extracellular to periplasm) (GAL1Ptex)
   alpha-D-Galactose 1-phosphate [extracellular] <=> alpha-D-Galactose 1-phosphate [periplasm]
   Genes: phoE [b0241] or ompF [b0929] or ompN [b1377] or ompC [b2215]

112. beta D-galactose transport via diffusion (extracellular to periplasm) (GALBDtex)
   beta D-Galactose [extracellular] <=> beta D-Galactose [periplasm]
   Genes: phoE [b0241] or ompF [b0929] or ompN [b1377] or ompC [b2215]

113. L-galactonate transport via diffusion (extracellular to periplasm) (GALCTNLtex)
   L-Galactonate [extracellular] <=> L-Galactonate [periplasm]
   Genes: ompC [b2215] or ompN [b1377] or ompF [b0929] or phoE [b0241]

114. D-galactonate transport via diffusion (extracellular to periplasm) (GALCTNtex)
   D-Galactonate [extracellular] <=> D-Galactonate [periplasm]
   Genes: phoE [b0241] or ompF [b0929] or ompN [b1377] or ompC [b2215]

115. D-galactarte transport via diffusion (extracellular to periplasm) (GALCTtex)
   D-Galactarate [extracellular] <=> D-Galactarate [periplasm]
   Genes: phoE [b0241] or ompF [b0929] or ompN [b1377] or ompC [b2215]

116. Galactitol transport via diffusion (extracellular to periplasm) (GALTtex)
   Galactitol [extracellular] <=> Galactitol [periplasm]
   Genes: phoE [b0241] or ompF [b0929] or ompN [b1377] or ompC [b2215]

117. D-galacturonate transport via diffusion (extracellular to periplasm) (GALURtex)
   D-Galacturonate [extracellular] <=> D-Galacturonate [periplasm]
   Genes: phoE [b0241] or ompF [b0929] or ompN [b1377] or ompC [b2215]

118. D-galactose transport via diffusion (extracellular to periplasm) (GALtex)
   D-Galactose [extracellular] <=> D-Galactose [periplasm]
   Genes: phoE [b0241] or ompF [b0929] or ompN [b1377] or ompC [b2215]

119. D-glucosamine 6-phosphate transport via diffusion (extracellular to periplasm) (GAMAN6Ptex)
   D-Glucosamine 6-phosphate [extracellular] <=> D-Glucosamine 6-phosphate [periplasm]
   Genes: phoE [b0241] or ompF [b0929] or ompN [b1377] or ompC [b2215]

120. D-glucosamine transport via diffusion (extracellular to periplasm) (GAMtex)
   D-Glucosamine [extracellular] <=> D-Glucosamine [periplasm]
   Genes: phoE [b0241] or ompF [b0929] or ompN [b1377] or ompC [b2215]

121. gamma-butyrobetaine transport via diffusion (extracellular to periplasm) (GBBTNtex)
   gamma-butyrobetaine [extracellular] <=> gamma-butyrobetaine [periplasm]
   Genes: phoE [b0241] or ompF [b0929] or ompN [b1377] or ompC [b2215]

122. GDP transport via diffusion (extracellular to periplasm) (GDPtex)
   GDP [extracellular] <=> GDP [periplasm]
   Genes: ompN [b1377] or ompC [b2215] or ompF [b0929] or phoE [b0241]

123. D-gluconate transport via diffusion (extracellular to periplasm) (GLCNtex)
   D-Gluconate [extracellular] <=> D-Gluconate [periplasm]
   Genes: phoE [b0241] or ompF [b0929] or ompN [b1377] or ompC [b2215]

124. D-glucarate transport via diffusion (extracellular to periplasm) (GLCRtex)
   D-Glucarate [extracellular] <=> D-Glucarate [periplasm]
   Genes: phoE [b0241] or ompF [b0929] or ompN [b1377] or ompC [b2215]

125. D-glucuronate 1-phosphate transport via diffusion (extracellular to periplasm) (GLCUR1Ptex)
   D-Glucuronate 1-phosphate [extracellular] <=> D-Glucuronate 1-phosphate [periplasm]
   Genes: phoE [b0241] or ompF [b0929] or ompN [b1377] or ompC [b2215]

126. D-glucuronat transport via diffusion (extracellular to periplasm) (GLCURtex)
   D-Glucuronate [extracellular] <=> D-Glucuronate [periplasm]
   Genes: phoE [b0241] or ompF [b0929] or ompN [b1377] or ompC [b2215]

127. glucose transport via diffusion (extracellular to periplasm) (GLCtex)
   D-Glucose [extracellular] <=> D-Glucose [periplasm]
   Genes: phoE [b0241] or ompF [b0929] or ompN [b1377] or ompC [b2215]

128. L-glutamine transport via diffusion (extracellular to periplasm) (GLNtex)
   L-Glutamine [extracellular] <=> L-Glutamine [periplasm]
   Genes: phoE [b0241] or ompF [b0929] or ompN [b1377] or ompC [b2215]

129. L-glutamate transport via diffusion (extracellular to periplasm) (GLUtex)
   L-Glutamate [extracellular] <=> L-Glutamate [periplasm]
   Genes: phoE [b0241] or ompF [b0929] or ompN [b1377] or ompC [b2215]

130. Glyceraldehyde transport via diffusion (extracellular to periplasm) (GLYALDtex)
   D-Glyceraldehyde [extracellular] <=> D-Glyceraldehyde [periplasm]
   Genes: phoE [b0241] or ompF [b0929] or ompN [b1377] or ompC [b2215]

131. Glycine betaine transport via diffusion (extracellular to periplasm) (GLYBtex)
   Glycine betaine [extracellular] <=> Glycine betaine [periplasm]
   Genes: phoE [b0241] or ompF [b0929] or ompN [b1377] or ompC [b2215]

132. Glycerol-2-phosphate transport via diffusion (extracellular to periplasm) (GLYC2Ptex)
   Glycerol 2-phosphate [extracellular] <=> Glycerol 2-phosphate [periplasm]
   Genes: ompC [b2215] or phoE [b0241] or ompF [b0929] or ompN [b1377]